ENGRO 2 (CompBtBs/FalseDiscoveriesAnalysis): Alanine and Aspartate Metabolism
Organism: Homo sapiens
6 reactions and 8 genes.
The model file names no subsystems; reactions are grouped by the subsystem or pathway that their identifiers have in BiGG, VMH, KEGG or MetaCyc, so a group may be only a fragment of its pathway.

1. mGOT (ASPTAm), EC 2.6.1.1
   glutamatem + OAAm <=> AKGm + aspartatem  (mitochondrium)
   Genes: GOT2

2. cGOT (ASPTA), EC 2.6.1.1
   AKGc + aspartatec <=> glutamatec + OAAc  (cytosol)
   Genes: GOT1

3. GPT (ALATA_L), EC 2.6.1.2
   glutamatec + pyruvatec <=> AKGc + alaninec  (cytosol)
   Genes: GPT2 or GPT

4. FH3 (ASPT), EC 4.3.1.1
   aspartatec => fumaratec + NH3c  (cytosol)
   Genes: FH

5. ASNS (ASNS1), EC 6.3.5.4
   aspartatec + ATPc + glutaminec + H2Oc => AMPc + asparaginec + glutamatec + Hc + Ppic  (cytosol)
   Genes: ASNS

6. ASRGL1 (ASNN), EC 3.5.1.1, 3.5.1.38, 3.5.5.4
   asparaginec + H2Oc => aspartatec + NH3c  (cytosol)
   Genes: ASRGL1 or ASPG

Genes: GOT1, GOT2, FH, ASNS, ASRGL1, ASPG, GPT2, GPT